Cacetobut_824Reg (ErlonMendes/Engenharia-Quimica-MATLAB): Oxidative Phosphorylation
Organism: Clostridium acetobutylicum ATCC 824
7 reactions.
The model file names no subsystems; reactions are grouped by the subsystem or pathway that their identifiers have in BiGG, VMH, KEGG or MetaCyc, so a group may be only a fragment of its pathway.

1. Glycerol-3-phosphate dehydrogenase (ubiquinone-8)
   Ubiquinone-8 + Glycerol 3-phosphate ⇌ Dihydroxyacetone phosphate + Ubiquinol-8  (cytoplasm)

2. Glycerol-3-phosphate dehydrogenase (menaquinone-8)
   Glycerol 3-phosphate + Menaquinone 7 C46H64O2 ⇌ Dihydroxyacetone phosphate + Menaquinol 7 C46H66O2  (cytoplasm)

3. ATP synthase (four protons for one ATP), EC 3.6.3.14
   ADP C10H12N5O10P2 [cytoplasm] + Phosphate [cytoplasm] + 4 H+ [extracellular] ⇌ ATP C10H12N5O13P3 [cytoplasm] + 3 H+ [cytoplasm] + H2O [cytoplasm]

4. Thioredoxin reductase (NADPH), EC 1.6.4.5, 1.8.1.9
   H+ + Nicotinamide adenine dinucleotide phosphate - reduced + Oxidized thioredoxin → Nicotinamide adenine dinucleotide phosphate + Reduced thioredoxin  (cytoplasm)

5. Polyphosphate kinase
   ATP C10H12N5O13P3 + Phosphate → ADP C10H12N5O10P2 + Diphosphate  (cytoplasm)

6. Polyphosphate kinase
   ATP C10H12N5O13P3 + Diphosphate → ADP C10H12N5O10P2 + Inorganic triphosphate  (cytoplasm)

7. Calcium transport via ABC system, EC 3.6.3, 3.6.3.8
   ATP C10H12N5O13P3 [cytoplasm] + H2O [cytoplasm] + Calcium [extracellular] → ADP C10H12N5O10P2 [cytoplasm] + H+ [cytoplasm] + Phosphate [cytoplasm] + Calcium [cytoplasm]